NAD metabolism in Escherichia coli DEC12D
Subsystem of AGORA2 Escherichia coli DEC12D, a genome-scale metabolic model of Escherichia coli DEC12D, version 2.01. It holds 19 reactions and 26 genes.

1. L-aspartate oxidase (ASPO1), EC 1.4.3.16
   L-aspartate + H2O + O2 => Hydrogen peroxide + Ammonium + Oxaloacetate  (cytosol)
   Genes: BC90_RS09990 or WP_001094499.1
   MetaNetX MNXR81763

2. L-aspartate oxidase (ASPO5), EC 1.4.3.16
   L-aspartate + Fumarate => H+ + Iminoaspartate + Succinate  (cytosol)

3. quinolinate synthase (QULNS), EC 4.1.99.-
   Dihydroxyacetone phosphate + Iminoaspartate => 2 H2O + phosphate + quinolinate(2-)  (cytosol)
   Genes: 868194.3.919.peg
   MetaNetX MNXR84092

4. Nicotinate-Nucleotide Diphosphorylase (Carboxylating) (NNDPR), EC 2.4.2.19
   2 H+ + 5-Phospho-alpha-D-ribose 1-diphosphate + quinolinate(2-) => CO2 + Nicotinate D-ribonucleotide + Diphosphate  (cytosol)
   Genes: 868194.3.171.peg
   Rhea 12736; KEGG R03348; MetaNetX MNXR101980

5. Nicotinate-Nucleotide Adenylyltransferase (NNATr), EC 2.7.7.1, 2.7.7.18
   ATP + H+ + Nicotinate D-ribonucleotide => Deamino-NAD+ + Diphosphate  (cytosol)
   Genes: 868194.3.815.peg
   Rhea 22863; KEGG R03005; MetaNetX MNXR101978

6. NAD synthase (nh3) (NADS1), EC 6.3.1.5, 6.3.5.1
   ATP + Deamino-NAD+ + Ammonium => AMP + H+ + NAD+ + Diphosphate  (cytosol)
   Genes: 868194.3.2207.peg
   Rhea 21191; KEGG R00189; MetaNetX MNXR101897

7. NAD Synthase (Glutamine-Hydrolysing) (NADS2), EC 6.3.5.1
   ATP + Deamino-NAD+ + L-glutamine + H2O => AMP + L-glutamate + H+ + NAD+ + Diphosphate  (cytosol)
   Genes: WP_000970122.1
   Rhea 24387; KEGG R00257; MetaNetX MNXR97678

8. Nicotinate-nucleotide dimethylbenzimidazole phosphoribosyltransferase (NNDMBRT), EC 2.4.2.21
   5,6-Dimethylbenzimidazole + Nicotinate D-ribonucleotide => N1-(5-Phospho-alpha-D-ribosyl)-5,6-dimethylbenzimidazole + H+ + Nicotinate  (cytosol)
   Genes: BC90_RS13465 or WP_001193798.1
   MetaNetX MNXR3837

9. NAPRTase (NAPRT), EC 2.4.2.11
   H+ + Nicotinate + 5-Phospho-alpha-D-ribose 1-diphosphate => Nicotinate D-ribonucleotide + Diphosphate  (cytosol)
   Genes: BC90_RS19560 or WP_001299049.1
   MetaNetX MNXR101910

10. Nicotinate D-Ribonucleotide Phosphohydrolase (NT5C), EC 3.1.3.-, 3.1.3.5
   H2O + Nicotinate D-ribonucleotide => Nicotinate D-ribonucleoside + phosphate  (cytosol)
   Genes: BC90_RS22370
   Rhea 30938; KEGG R03346; MetaNetX MNXR102027

11. nucleotide phosphatase (NP1_r), EC 2.4.2.1
   H+ + Nicotinate + alpha-D-Ribose 1-phosphate <=> Nicotinate D-ribonucleoside + phosphate  (cytosol)
   Genes: BC90_RS00130 or (WP_000084573.1 or WP_000224877.1)
   MetaNetX MNXR3856

12. L-aspartate oxidase (ASPO6), EC 1.4.3.16
   L-aspartate + O2 => Hydrogen peroxide + H+ + Iminoaspartate  (cytosol)
   Genes: 868194.3.3381.peg
   MetaNetX MNXR81767

13. NAD Kinase (NADK), EC 2.7.1.23
   ATP + NAD+ => ADP + H+ + NADP+  (cytosol)
   Genes: BC90_RS09800
   Rhea 18632; KEGG R00104; MetaNetX MNXR101882

14. NAD kinase (dTTP) (NADK2), EC 2.7.1.23
   dTTP + NAD+ => dTDP + H+ + NADP+  (cytosol)
   Genes: BC90_RS09800
   MetaNetX MNXR94325

15. nicotinamide-nucleotide adenylyltransferase (NMNAT), EC 2.7.7.1, 2.7.7.18
   ATP + H+ + NMN => NAD+ + Diphosphate  (cytosol)
   Genes: BC90_RS00100 or BC90_RS21500
   Rhea 21363; KEGG R00137; MetaNetX MNXR95841

16. NMN phosphatase (NMNPH), EC 3.1.3.2
   ADP + H+ + NMN => ATP + N-Ribosylnicotinamide  (cytosol)
   Genes: BC90_RS00100 or BC90_RS24785
   MetaNetX MNXR4644

17. Purine-Nucleoside Phosphorylase (PNP), EC 2.4.2.-, 2.4.2.1
   phosphate + N-Ribosylnicotinamide <=> H+ + Nicotinamide + alpha-D-Ribose 1-phosphate  (cytosol)
   Genes: BC90_RS00130 or (WP_000084573.1 or WP_000224877.1)
   KEGG R02294; MetaNetX MNXR103048

18. nicotinamidase (NNAM), EC 3.5.1.19
   H2O + Nicotinamide => Nicotinate + Ammonium  (cytosol)
   Genes: BC90_RS15130
   MetaNetX MNXR83458

19. NAD(P) transhydrogenase (B-specific) (THD1), EC 1.6.1.1
   NAD+ + NADPH <=> NADH + NADP+  (cytosol)
   Genes: (WP_001120810.1 or BC90_RS03070) or BC90_RS15945 or (WP_000014036.1 or BC90_RS15950)
   MetaNetX MNXR3771

Genes: BC90_RS09990, WP_001094499.1, 868194.3.3381.peg, BC90_RS09800, 868194.3.2207.peg, WP_000970122.1, BC90_RS19560, WP_001299049.1, BC90_RS00100, BC90_RS21500, BC90_RS24785, BC90_RS15130, 868194.3.815.peg, BC90_RS13465, WP_001193798.1, 868194.3.171.peg, BC90_RS00130, WP_000084573.1, WP_000224877.1, BC90_RS22370, 868194.3.919.peg, WP_001120810.1, BC90_RS03070, BC90_RS15945, WP_000014036.1, BC90_RS15950